Inorganic polyphosphates metabolism in Pseudomonas putida KT2440
Subsystem of lb-wt_exponential_phaseContext_Model (extrevaro/e-merlin), a genome-scale metabolic model of Pseudomonas putida KT2440. It holds 3 reactions and 2 genes.
The model file names no subsystems; reactions are grouped by the subsystem or pathway that their identifiers have in BiGG, VMH, KEGG or MetaCyc, so a group may be only a fragment of its pathway.

reaction | equation | compartment | EC | gene rule | PMID
IDPh_1: Inorganic diphosphatase | H2O + Diphosphate => 2 Phosphate | cytosol | - | PP_0538 | -
PPK50_B: Polyphosphate utilization  GDP dependent | 47 GDP C10H12N5O11P2 + Polyphosphate 50 => 47 GTP C10H12N5O14P3 + Inorganic triphosphate | cytosol | - | PP_5217 | -
PPK50r: Polyphosphate kinase  PolyP synthesis | 47 ATP C10H12N5O13P3 + Inorganic triphosphate <=> 47 ADP C10H12N5O10P2 + Polyphosphate 50 | cytosol | - | PP_5217 | -

Genes: PP_5217, PP_0538